Lysine degradation - Clostridium perfringens SM101
KEGG pathway cpr00310
Organism: Clostridium perfringens SM101 (Prokaryotes > Bacteria > Clostridia > Clostridium)
The steps and any description are KEGG's general ones. This genome's genes are matched to them by orthology.
Class: Metabolism > Amino acid metabolism

Reactions
  Acetoacetyl-CoA => Acetyl-CoA. 2 Acetyl-CoA <=> CoA + Acetoacetyl-CoA (R00238, EC 2.3.1.9). Catalysed by acetyl-CoA C-acetyltransferase: CPR_2170.
  4-Trimethylammoniobutanal => 4-Trimethylammoniobutanoate. 4-Trimethylammoniobutanal + NAD+ + H2O <=> 4-Trimethylammoniobutanoate + NADH + H+ (R03283, EC 1.2.1.3). Catalysed by aldehyde dehydrogenase (NAD+): CPR_2296.
